Clostridium difficile 630 (csbl/Jenior_CdifficileGENRE_2021): genome-scale metabolic model of Clostridioides difficile 630
File cd630_PATRIC_minimal.sbml in the GitHub repository csbl/Jenior_CdifficileGENRE_2021.

The model has 1216 reactions, 1304 metabolites and 682 genes. Metabolites by compartment: cytosol 1169, extracellular 135.
The model file names no subsystems; reactions are grouped by the subsystem or pathway that their identifiers have in BiGG, VMH, KEGG or MetaCyc, so a group may be only a fragment of its pathway.

Subsystems (reactions, genes):
- Reactions with no subsystem: 293, 152
- Transport: 138, 162
- Exchange and demand reactions: 136, 0
- Purine metabolism: 51, 46
- Pyrimidine metabolism: 40, 42
- Arginine and proline metabolism: 22, 23
- Glycine, serine and threonine metabolism: 22, 35
- Glycolysis / Gluconeogenesis: 20, 35
- Cysteine and methionine metabolism: 19, 21
- Amino sugar and nucleotide sugar metabolism: 16, 14
- Phenylalanine, tyrosine and tryptophan biosynthesis: 15, 17
- Alanine, aspartate and glutamate metabolism: 15, 23
- Histidine metabolism: 14, 15
- Nicotinate and nicotinamide metabolism: 14, 13
- Porphyrin and chlorophyll metabolism: 14, 11
- Terpenoid backbone biosynthesis: 13, 10
- Folate biosynthesis: 12, 11
- Starch and sucrose metabolism: 12, 15
- One carbon pool by folate: 12, 8
- Pentose phosphate pathway: 12, 18
- Fatty acid biosynthesis: 11, 4
- Pantothenate and CoA biosynthesis: 10, 10
- Riboflavin metabolism: 10, 8
- Glyoxylate and dicarboxylate metabolism: 9, 9
- Propanoate metabolism: 9, 10
- Pyruvate metabolism: 9, 13
- Butanoate metabolism: 9, 11
- Glycerophospholipid metabolism: 8, 8
- Fructose and mannose metabolism: 8, 11
- Naphthalene degradation: 8, 6
- Citrate cycle (TCA cycle): 8, 7
- Peptidoglycan biosynthesis: 7, 6
- Lysine degradation: 7, 4
- Pentose and glucuronate interconversions: 7, 9
- Thiamine metabolism: 7, 6
- Valine, leucine and isoleucine biosynthesis: 7, 6
- Galactose metabolism: 7, 13
- Primary bile acid biosynthesis: 6, 25
- Lysine biosynthesis: 6, 4
- Fatty acid elongation: 6, 3
- Anthocyanin biosynthesis: 6, 1
- Phenylalanine metabolism: 6, 11
- Valine, leucine and isoleucine degradation: 6, 3
- Vitamin B6 metabolism: 5, 5
- Glutathione metabolism: 5, 13
- Methane metabolism: 4, 6
- Atrazine degradation: 4, 4
- Geraniol degradation: 4, 2
- D-Glutamine and D-glutamate metabolism: 4, 4
- beta-Alanine metabolism: 4, 4
- Glycerolipid metabolism: 4, 8
- Benzoate degradation: 3, 2
- Limonene and pinene degradation: 3, 2
- Taurine and hypotaurine metabolism: 3, 5
- Phosphonate and phosphinate metabolism: 3, 2
- Nitrogen metabolism: 3, 3
- Fatty Acid Degradation: 3, 8
- Cyanoamino acid metabolism: 3, 6
- Inositol phosphate metabolism: 3, 4
- Carbon fixation in photosynthetic organisms: 3, 7
- Aminobenzoate degradation: 3, 2
- Polycyclic aromatic hydrocarbon degradation: 3, 2
- Drug metabolism - cytochrome P450: 3, 4
- Biosynthesis of siderophore group nonribosomal peptides: 2, 3
- Sphingolipid metabolism: 2, 5
- Ether lipid metabolism: 2, 1
- Tyrosine metabolism: 2, 5
- Chloroalkane and chloroalkene degradation: 2, 4
- Tryptophan metabolism: 2, 1
- adenosylcobalamin biosynthesis II (aerobic): 2, 1
- Xylene degradation: 2, 1
- Zeatin biosynthesis: 2, 1
- long-chain fatty acid activation: 2, 1
- Drug metabolism - other enzymes: 2, 2
- thiocyanate degradation II: 1, 1
- S-adenosyl-L-methionine cycle I: 1, 1
- superpathway of purines degradation in plants: 1, 1
- Ethylbenzene degradation: 1, 1
- (aminomethyl)phosphonate degradation: 1, 1
- pyruvate fermentation to opines: 1, 1
- 2-O-alpha-mannosyl-D-glycerate degradation: 1, 2
- Carbon fixation pathways in prokaryotes: 1, 1
- fructan biosynthesis: 1, 1
- citrate lyase activation: 1, 1
- Clavulanic acid biosynthesis: 1, 1
- acetyl-CoA fermentation to butanoate II: 1, 1
- Lipoic acid metabolism: 1, 3
- succinoglycan biosynthesis: 1, 1
- Indole alkaloid biosynthesis: 1, 1
- DDT degradation: 1, 1
- superoxide radicals degradation: 1, 1
- superpathway of chorismate metabolism: 1, 3
- Ubiquinone and other terpenoid-quinone biosynthesis: 1, 13
- Flavone and flavonol biosynthesis: 1, 1
- rubber biosynthesis: 1, 2
- sophoraflavanone G biosynthesis: 1, 1
- Tropane, piperidine and pyridine alkaloid biosynthesis: 1, 1
- galactitol degradation: 1, 4
- superpathway of phospholipid biosynthesis II (plants): 1, 1
- ATP biosynthesis: 1, 7
- D-Alanine metabolism: 1, 3
- Dioxin degradation: 1, 1
- Caprolactam degradation: 1, 1
- Lipopolysaccharide biosynthesis: 1, 1
- superpathway of methylglyoxal degradation: 1, 1
- aerobic respiration I (cytochrome c): 1, 2
- acetoin degradation: 1, 4
- ophiobolin F biosynthesis: 1, 1
- Synthesis and degradation of ketone bodies: 1, 1
- Metabolism of xenobiotics by cytochrome P450: 1, 4
- Ascorbate and aldarate metabolism: 1, 1
- Glycosphingolipid biosynthesis - ganglio series: 1, 1
- Retinol metabolism: 1, 4
- vicianin bioactivation: 1, 4
- L-lysine biosynthesis V: 1, 1
- Sesquiterpenoid and triterpenoid biosynthesis: 1, 1
- sedoheptulose bisphosphate bypass: 1, 1
- Polyketide sugar unit biosynthesis: 1, 1
- L-cysteine degradation III: 1, 1
- Monoterpenoid biosynthesis: 1, 1
- 2'-deoxymugineic acid phytosiderophore biosynthesis: 1, 1
- NAD de novo biosynthesis IV (anaerobic): 1, 1
- L-alanine degradation II (to D-lactate): 1, 1
- pyrimidine deoxyribonucleosides degradation: 1, 1
- L-tyrosine degradation IV (to 4-methylphenol): 1, 2
- L-isoleucine degradation I: 1, 0
- vancomycin resistance I: 1, 0
- poly(ribitol phosphate) wall teichoic acid biosynthesis I (B. subtilis): 1, 0
- enterobacterial common antigen biosynthesis: 1, 0
- L-lysine biosynthesis I: 1, 0
- cyclic 2,3-bisphosphoglycerate biosynthesis: 1, 0

Biomass reaction Biomass Reaction: 0.24 Cell Wall polymer + 0.2 Cofactor Pool + 40 H2O + 40 ATP + 0.07 Lipid + 0.4 Protein biosynthesis + 0.03 DNA replication + 0.12 RNA transcription => 40 ADP + 40 Phosphate + Biomass